Organism: Rattus norvegicus
Category: Metabolic

Summary
A triglyceride (TG, triacylglycerol, TAG, or triacylglyceride) is an ester derived from glycerol and three fatty acids. Triglycerides are the main constituents of body fat in humans and other animals, as well as vegetable fat. They are also present in the blood to enable the bidirectional transference of adipose fat and blood glucose from the liver, and are a major component of human skin oils (Wikipedia). De novo biosynthesis of triglycerides is also known as the phosphatidic acid pathway, and it is mainly associated with the liver and adipose tissue. All membrane-localized enzymes are coloured dark green in the image. First, dihydroxyacetone phosphate (or glycerone phosphate) from glycolysis is used by the cytosolic enzyme glycerol-3-phosphate dehydrogenase [NAD(+)] to synthesize sn-glycerol 3-phosphate. Second, the mitochondrial outer membrane enzyme glycerol-3-phosphate acyltransferase esterifies an acyl-group to the sn-1 position of sn-glycerol 3-phosphate to form 1-acyl-sn-glycerol 3-phosphate (lysophosphatidic acid or LPA). The next three steps are localized to the endoplasmic reticulum membrane. The enzyme 1-acyl-sn-glycerol-3-phosphate acyltransferase converts LPA into phosphatidic acid (1,2-diacyl-sn-glycerol 3-phosphate) by esterifying an acyl-group to the sn-2 position of the glycerol backbone. Next, magnesium-dependent phosphatidate phosphatase catalyzes the conversion of phosphatidic acid into diacylglycerol. Last, the enzyme diacylglycerol O-acyltransferase synthesizes triacylglycerol from diacylglycerol and a fatty acyl-CoA.

Proteins
Glycerol-3-phosphate dehydrogenase [NAD(+)] (Gpd1l, D3ZAP9); Glycerol-3-phosphate acyltransferase 2, mitochondrial (Gpat2, D3ZI76); 1-acylglycerol-3-phosphate O-acyltransferase 1; Lipin 2; Diacylglycerol O-acyltransferase 1 (Dgat1, Q9ERM3)

Metabolites
Coenzyme A; DG(22:0/12:0/0:0); Dihydroxyacetone phosphate; Docosanoyl-CoA; Glycerol 3-phosphate; Hydrogen Ion; Isododecanoyl-CoA; LPA(22:0/0:0); Lauroyl-CoA; NAD; NADH; PA(22:0/12:0); Phosphate; TG(22:0/12:0/i-12:0); Water

Reactions and transport
1. NADH + Dihydroxyacetone phosphate + Hydrogen Ion => NAD + Glycerol 3-phosphate; catalyst: Glycerol-3-phosphate dehydrogenase [NAD(+)], cytoplasmic (Gpd1l)
2. Docosanoyl-CoA + Glycerol 3-phosphate => Coenzyme A + LPA(22:0/0:0); catalyst: Glycerol-3-phosphate acyltransferase 2, mitochondrial (Gpat2)
3. Transport: LPA(22:0/0:0) [Mitochondrial Outer Membrane] => LPA(22:0/0:0) [Endoplasmic Reticulum Membrane]
4. Lauroyl-CoA + LPA(22:0/0:0) => Coenzyme A + PA(22:0/12:0); catalyst: 1-acylglycerol-3-phosphate O-acyltransferase 1
5. Water + PA(22:0/12:0) => DG(22:0/12:0/0:0) + Phosphate; catalyst: Lipin 2
6. DG(22:0/12:0/0:0) + Isododecanoyl-CoA => Coenzyme A + TG(22:0/12:0/i-12:0); catalyst: Diacylglycerol O-acyltransferase (Dgat1)

Linked pathways
Glycolysis via Dihydroxyacetone phosphate

Pathway: De Novo Triacylglycerol Biosynthesis TG(22:0/12:0/i-12:0) (SMP0106058, PW107099)